Glycine, serine and threonine metabolism in Enterococcus faecalis (strain 62)
Subsystem of Path2Models BMID000000142826, a genome-scale metabolic model of Enterococcus faecalis (strain 62). It holds 14 reactions and 21 genes.
The model assigns no subsystems; reactions are grouped by the KEGG pathway of their KEGG reaction, so a group may be only a fragment of its pathway. Arrows are two-way because the pipeline did not curate directions.

1. 2-Phospho-D-glycerate 2,3-phosphomutase (MNXR4195_i), EC 5.4.2.1, 5.4.2.4
   3-phospho-D-glycerate ⇌ 2-phospho-D-glycerate  (intracellular)
   Genes: EF62_0068 or EF62_0567 or EF62_0662 or EF62_0956 or EF62_2592 or EF62_2651 or EF62_2823

2. ATP:(R)-glycerate 3-phosphotransferase (MNXR2756_i), EC 2.7.1.31
   H(+) + 3-phospho-D-glycerate + ADP ⇌ D-glycerate + ATP  (intracellular)
   Genes: EF62_2807

3. ATP:L-aspartate 4-phosphotransferase (MNXR861_i), EC 2.7.2.4
   ATP + L-aspartate(1-) ⇌ 4-phosphonato-L-aspartic acid(2-) + ADP  (intracellular)
   Genes: EF62_0701

4. L-Aspartate-4-semialdehyde:NADP+ oxidoreductase (phosphorylating) (MNXR832_i), EC 1.2.1.11
   H(+) + 4-phosphonato-L-aspartic acid(2-) + NADPH ⇌ L-aspartate 4-semialdehyde + NADP(+) + phosphate  (intracellular)
   Genes: EF62_1628

5. L-Homoserine:NAD+ oxidoreductase (MNXR3044_i), EC 1.1.1.3
   H(+) + NADH(2-) + L-aspartate 4-semialdehyde ⇌ L-homoserine zwitterion + NAD(+)  (intracellular)
   Genes: EF62_2640

6. ATP:L-homoserine O-phosphotransferase (MNXR3047_i), EC 2.7.1.39
   H(+) + O-phosphonato-L-homoserine(2-) + ADP ⇌ ATP + L-homoserine zwitterion  (intracellular)
   Genes: EF62_2638

7. L-homoserine:NADP+ oxidoreductase (MNXR3045_i), EC 1.1.1.3
   H(+) + L-aspartate 4-semialdehyde + NADPH ⇌ L-homoserine zwitterion + NADP(+)  (intracellular)
   Genes: EF62_2640

8. dihydrolipoylprotein:NAD+ oxidoreductase (MNXR2572_i), EC 1.8.1.4
   H(+) + NADH(2-) + lipoylprotein ⇌ dihydrolipoylprotein + NAD(+)  (intracellular)
   Genes: EF62_1807 or EF62_2039

9. S-aminomethyldihydrolipoylprotein:(6S)-tetrahydrofolate aminomethyltransferase (ammonia-forming) (MNXR55550_i), EC 2.1.2.10
   NH4(+) + dihydrolipoylprotein + (6R)-5,10-methylenetetrahydrofolate ⇌ (6S)-5,6,7,8-tetrahydrofolate + S(8)-aminomethyldihydrolipoylprotein  (intracellular)
   Genes: EF62_2722

10. 5,10-Methylenetetrahydrofolate:glycine hydroxymethyltransferase (MNXR2619_i), EC 2.1.2.1
   (6R)-5,10-methylenetetrahydrofolate + H2O + glycine ⇌ L-serine + (6S)-5,6,7,8-tetrahydrofolate  (intracellular)
   Genes: EF62_2722

11. L-serine ammonia-lyase (MNXR4812_i), EC 4.2.1.13, 4.3.1.15, 4.3.1.17, 4.3.1.19
   NH4(+) + pyruvate ⇌ L-serine  (intracellular)
   Genes: EF62_0483 or EF62_0484 or EF62_2875 or EF62_2876

12. L-Serine:glyoxylate aminotransferase (MNXR5465_i), EC 2.6.1.45
   L-serine + glyoxylate ⇌ glycine + 3-hydroxypyruvate  (intracellular)
   Genes: EF62_2722

13. O-phospho-L-homoserine phosphate-lyase (adding water;L-threonine-forming) (MNXR5064_i), EC 4.2.3.1, 4.2.99.2
   O-phosphonato-L-homoserine(2-) + H2O ⇌ L-threonine zwitterion + phosphate  (intracellular)
   Genes: EF62_2639

14. Trimethylaminoacetate:L-homosysteine S-methyltransferase (MNXR949_i), EC 2.1.1.5
   homocysteine zwitterion + betaine ⇌ N,N-dimethylglycine zwitterion + L-methionine zwitterion  (intracellular)
   Genes: EF62_0728